Glycine, serine and threonine metabolism in Candidatus Kinetoplastibacterium blastocrithidii TCC012E
Subsystem of Path2Models BMID000000142680, a genome-scale metabolic model of Candidatus Kinetoplastibacterium blastocrithidii TCC012E. It holds 13 reactions and 12 genes.
The model assigns no subsystems; reactions are grouped by the KEGG pathway of their KEGG reaction, so a group may be only a fragment of its pathway. Arrows are two-way because the pipeline did not curate directions.

- 3-phospho-D-glycerate <=> 2-phospho-D-glycerate in the intracellular. 2-Phospho-D-glycerate 2,3-phosphomutase (EC 5.4.2.1, 5.4.2.4), encoded by BCUE_0060.
- ATP + L-aspartate(1-) <=> 4-phosphonato-L-aspartic acid(2-) + ADP in the intracellular. ATP:L-aspartate 4-phosphotransferase (EC 2.7.2.4), encoded by BCUE_0398.
- H(+) + 4-phosphonato-L-aspartic acid(2-) + NADPH <=> L-aspartate 4-semialdehyde + NADP(+) + phosphate in the intracellular. L-Aspartate-4-semialdehyde:NADP+ oxidoreductase (phosphorylating) (EC 1.2.1.11), encoded by BCUE_0454.
- H(+) + NADH(2-) + L-aspartate 4-semialdehyde <=> L-homoserine zwitterion + NAD(+) in the intracellular. L-Homoserine:NAD+ oxidoreductase (EC 1.1.1.3), encoded by BCUE_0615.
- H(+) + L-aspartate 4-semialdehyde + NADPH <=> L-homoserine zwitterion + NADP(+) in the intracellular. L-homoserine:NADP+ oxidoreductase (EC 1.1.1.3), encoded by BCUE_0615.
- H(+) + NADH(2-) + lipoylprotein <=> dihydrolipoylprotein + NAD(+) in the intracellular. dihydrolipoylprotein:NAD+ oxidoreductase (EC 1.8.1.4), encoded by BCUE_0538 or BCUE_0700.
- NH4(+) + dihydrolipoylprotein + (6R)-5,10-methylenetetrahydrofolate <=> (6S)-5,6,7,8-tetrahydrofolate + S(8)-aminomethyldihydrolipoylprotein in the intracellular. S-aminomethyldihydrolipoylprotein:(6S)-tetrahydrofolate aminomethyltransferase (ammonia-forming) (EC 2.1.2.10), encoded by BCUE_0023.
- (6R)-5,10-methylenetetrahydrofolate + H2O + glycine <=> L-serine + (6S)-5,6,7,8-tetrahydrofolate in the intracellular. 5,10-Methylenetetrahydrofolate:glycine hydroxymethyltransferase (EC 2.1.2.1), encoded by BCUE_0023.
- NH4(+) + pyruvate <=> L-serine in the intracellular. L-serine ammonia-lyase (EC 4.2.1.13, 4.3.1.15, 4.3.1.17, 4.3.1.19), encoded by BCUE_0074 or BCUE_0303.
- H2O + D-glyceraldehyde 3-phosphate + L-tryptophan zwitterion <=> L-serine + (1S,2R)-1-C-(indol-3-yl)glycerol 3-phosphate(2-) in the intracellular. L-serine hydro-lyase [adding 1-C-(indol-3-yl)glycerol 3-phosphate; L-tryptophan and glyceraldehyde-3-phosphate-forming] (EC 4.2.1.20), encoded by BCUE_0742 or BCUE_0743.
- L-serine + glyoxylate <=> glycine + 3-hydroxypyruvate in the intracellular. L-Serine:glyoxylate aminotransferase (EC 2.6.1.45), encoded by BCUE_0023.
- 2-oxoglutarate + O-phospho-L-serine <=> 3-phospho-hydroxypyruvate + L-glutamate in the intracellular. 3-Phosphoserine:2-oxoglutarate aminotransferase (EC 2.6.1.52), encoded by BCUE_0692.
- NH4(+) + 2-oxobutanoate <=> L-threonine zwitterion in the intracellular. L-threonine ammonia-lyase (2-oxobutanoate-forming) (EC 4.3.1.19), encoded by BCUE_0074 or BCUE_0303.

Genes: BCUE_0060, BCUE_0398, BCUE_0692, BCUE_0023, BCUE_0074, BCUE_0303, BCUE_0454, BCUE_0615, BCUE_0538, BCUE_0700, BCUE_0742, BCUE_0743